Benzoxazinoid biosynthesis in Bacillus cereus (strain Q1)
Subsystem of Path2Models BMID000000140818, a genome-scale metabolic model of Bacillus cereus (strain Q1). It holds 1 reaction and 3 genes.
The model assigns no subsystems; reactions are grouped by the KEGG pathway of their KEGG reaction, so a group may be only a fragment of its pathway. Arrows are two-way because the pipeline did not curate directions.

1. (1S,2R)-1-C-(indol-3-yl)glycerol 3-phosphate D-glyceraldehyde-3-phosphate-lyase, EC 4.1.2.8, 4.2.1.20
   indole + D-glyceraldehyde 3-phosphate ⇌ (1S,2R)-1-C-(indol-3-yl)glycerol 3-phosphate(2-)  (intracellular)
   Genes: BCQ_1305 or MetaCyc_GJ7M_1291_MONOMER or MetaCyc_GJ7M_1292_MONOMER

Genes: BCQ_1305, MetaCyc_GJ7M_1291_MONOMER, MetaCyc_GJ7M_1292_MONOMER